A KEGG organism pathway
Organism: Clostridium botulinum A2 (Prokaryotes > Bacteria > Clostridia > Clostridium)
Projected from a reference pathway through KEGG orthologs, so not all of it need apply to this organism.

Reaction sequence 1
1. Acetyl-CoA <=> Acetyl phosphate. Acetyl-CoA + Orthophosphate <=> CoA + Acetyl phosphate (R00230, EC 2.3.1.8). Catalysed by phosphate acetyltransferase: pta (CLM_2754).
2. Acetyl phosphate <=> Acetate. ATP + Acetate <=> ADP + Acetyl phosphate (R00315, EC 2.7.2.1). Catalysed by acetate kinase: ackA (CLM_2753).

Reaction sequence 2 (genes listed for only part of it)
1. CO2 => CO. CO + H2O + 2 Oxidized ferredoxin <=> CO2 + 2 Reduced ferredoxin + 2 H+ (R07157, EC 1.2.7.4). Catalysed by anaerobic carbon-monoxide dehydrogenase iron sulfur subunit: CLM_1507; anaerobic carbon-monoxide dehydrogenase catalytic subunit: CLM_1506, CLM_2421.
2. From the substrate of step 1: CO2 => Formate. Reaction R00134 or R12754. No gene is listed for this step.
3. Formate + Tetrahydrofolate => 10-Formyltetrahydrofolate. Tetrahydrofolate + Formate + ATP <=> ADP + Orthophosphate + 10-Formyltetrahydrofolate (R00943, EC 6.3.4.3). Catalysed by formate--tetrahydrofolate ligase: fhs (CLM_4009).
4. 10-Formyltetrahydrofolate => 5,10-Methenyltetrahydrofolate. 5,10-Methenyltetrahydrofolate + H2O <=> 10-Formyltetrahydrofolate + H+ (R01655, EC 3.5.4.9). Catalysed by methylenetetrahydrofolate dehydrogenase (NADP+) / methenyltetrahydrofolate cyclohydrolase: folD (CLM_1323); methenyltetrahydrofolate cyclohydrolase: CLM_1322.
5. 5,10-Methenyltetrahydrofolate => 5,10-Methylenetetrahydrofolate. 5,10-Methylenetetrahydrofolate + NADP+ <=> 5,10-Methenyltetrahydrofolate + NADPH (R01220, EC 1.5.1.5). Catalysed by methylenetetrahydrofolate dehydrogenase (NADP+) / methenyltetrahydrofolate cyclohydrolase: folD.
6. 5,10-Methylenetetrahydrofolate => 5-Methyltetrahydrofolate. 5-Methyltetrahydrofolate + NAD+ <=> 5,10-Methylenetetrahydrofolate + NADH + H+ (R07168, EC 1.5.1.54). Catalysed by methylenetetrahydrofolate reductase (NADH): metF (CLM_1863).
7. CO + 5-Methyltetrahydrofolate => Tetrahydrofolate + Acetyl-CoA. Reaction R02289 then R08433 or R10243. No gene is listed for this step.

Further reactions
* Acetyl-CoA => Malonyl-CoA. ATP + Acetyl-CoA + HCO3- <=> ADP + Orthophosphate + Malonyl-CoA (R00742, EC 6.4.1.2). Catalysed by acetyl-CoA carboxylase, biotin carboxylase subunit: accC (CLM_4088); acetyl-CoA carboxylase carboxyl transferase subunit alpha: accA (CLM_4086); acetyl-CoA carboxylase carboxyl transferase subunit beta: accD (CLM_4087); acetyl-CoA carboxylase biotin carboxyl carrier protein: accB (CLM_4090).
* Fumarate <=> (S)-Malate. (S)-Malate <=> Fumarate + H2O (R01082, EC 4.2.1.2). Catalysed by fumarate hydratase subunit alpha: CLM_3909; fumarate hydratase subunit beta: CLM_3908.
* Acetoacetyl-CoA => Acetyl-CoA. 2 Acetyl-CoA <=> CoA + Acetoacetyl-CoA (R00238, EC 2.3.1.9). Catalysed by acetyl-CoA C-acetyltransferase: CLM_3612.
* Acetyl-CoA => Pyruvate. 2 Reduced ferredoxin + Acetyl-CoA + CO2 + 2 H+ <=> 2 Oxidized ferredoxin + Pyruvate + CoA (R01196, EC 1.2.7.1, 1.2.7.11). Catalysed by 2-oxoglutarate/2-oxoacid ferredoxin oxidoreductase subunit alpha: CLM_3889; 2-oxoglutarate/2-oxoacid ferredoxin oxidoreductase subunit beta: CLM_3888; pyruvate-ferredoxin/flavodoxin oxidoreductase: CLM_1345, CLM_3126.
* Acetyl-CoA => Pyruvate. Pyruvate + CoA + Oxidized flavodoxin <=> Acetyl-CoA + CO2 + Reduced flavodoxin (R10866, EC 1.2.8.1). Catalysed by pyruvate-ferredoxin/flavodoxin oxidoreductase: CLM_1345, CLM_3126.
* Pyruvate => Phosphoenolpyruvate. ATP + Pyruvate + Orthophosphate <=> AMP + Phosphoenolpyruvate + Diphosphate (R00206, EC 2.7.9.1). Catalysed by pyruvate, orthophosphate dikinase: ppdK (CLM_3336).
* Pyruvate => Oxaloacetate. ATP + Pyruvate + HCO3- <=> ADP + Orthophosphate + Oxaloacetate (R00344, EC 6.4.1.1). Catalysed by pyruvate carboxylase: pyc (CLM_3746).
* Succinyl-CoA => 2-Oxoglutarate. 2 Reduced ferredoxin + Succinyl-CoA + CO2 + 2 H+ <=> 2 Oxidized ferredoxin + 2-Oxoglutarate + CoA (R01197, EC 1.2.7.11, 1.2.7.3). Catalysed by 2-oxoglutarate/2-oxoacid ferredoxin oxidoreductase subunit alpha: CLM_3889; 2-oxoglutarate/2-oxoacid ferredoxin oxidoreductase subunit beta: CLM_3888; 2-oxoglutarate ferredoxin oxidoreductase subunit delta: CLM_3890; 2-oxoglutarate ferredoxin oxidoreductase subunit gamma: CLM_3887.

Compounds on the reference map, across all species
CO2; Pyruvate; Acetyl-CoA; 2-Oxoglutarate; Acetate; Oxaloacetate; Succinate; Glyoxylate; Formate; Phosphoenolpyruvate; Malonyl-CoA; Succinyl-CoA; Propanoyl-CoA; Tetrahydrofolate; Fumarate; 5,10-Methylenetetrahydrofolate; (S)-Malate; Citrate; 3-Oxopropanoate; Acetyl phosphate; Succinate semialdehyde; 10-Formyltetrahydrofolate; CO; HCO3-; Isocitrate; Acetoacetyl-CoA; cis-Aconitate; 5-Methyltetrahydrofolate; 5,10-Methenyltetrahydrofolate; (3S)-Citryl-CoA; (S)-Methylmalonyl-CoA; Crotonoyl-CoA; Propenoyl-CoA; 4-Hydroxybutanoic acid; (3S)-Citramalyl-CoA; 3-Hydroxypropanoate; (S)-3-Hydroxybutanoyl-CoA; (R)-Methylmalonyl-CoA; L-Malyl-CoA; 3-Hydroxypropionyl-CoA; L-erythro-3-Methylmalyl-CoA; 2-Methylfumaryl-CoA; 4-Hydroxybutyryl-CoA; 3-Methylfumaryl-CoA

The pathway described above: Carbon fixation pathways in prokaryotes - Clostridium botulinum A2
KEGG pathway cby00720
Class: Metabolism > Energy metabolism

Carbon fixation is an important pathway for autotrophs living in various environments. Plants and cyanobacteria fix CO2 as organic compounds using solar energy mainly by the reductive pentose phosphate cycle (also called Calvin cycle, Calvin-Benson cycle, or Calvin-Benson-Bassham cycle). There are, at least, five additional carbon fixation pathways known to exist in autotrophic bacteria and archaea, which differ in reducing compounds, energy source, and oxygen sensitivity of enzymes. (i) The reductive citric acid cycle (Arnon-Buchanan cycle) is found in microaerophiles and anaerobes, such as green sulfur bacteria. In one complete turn of this cycle, four molecules of CO2 are fixed by the enzymes that are sensitive to oxygen, resulting in the production of one molecule of oxaloacetate, which is itself an intermediate of the cycle. (ii) The reductive acetyl-CoA pathway (Wood-Ljungdahl pathway) is found in strictly anaerobic bacteria and archaea (Proteobacteria, Planctomycetes, Spirochaetes, and Euryarchaeota), some of which are methane-forming. A bifunctional enzyme, carbon monoxide dehydrogenase/acetyl-CoA synthase, catalyzes the reactions from CO2 to CO and from CO2 to a methyl group, and then to generate acetyl-CoA. (iii) The 3-hydroxypropionate bicycle is found in some green non-sulphur bacteria of the family Chloroflexaceae. In one complete turn of this bicycle, three molecules of bicarbonate are converted into one molecule of pyruvate. In addition, this bicycle provides the secondary benefit of useful intermediates for biosynthesis: acetyl-CoA, glyoxylate, and succinyl-CoA. (iv) The hydroxypropionate-hydroxybutyrate cycle is found in aerobic Crenarchaeota, Acidianus, Metallosphaera, and Sulfolobales. Some of the intermediates and the carboxylation reactions are the same as in the 3-hydroxypropionate bicycle. One complete turn of this cycle generates two molecules of acetyl-CoA, one of which is reutilized in the the cycle and the other is removed for cell material biosynthesis. (v) The dicarboxylate-hydroxybutyrate cycle was named after its intermediates: succinate (a kind of dicarboxylate) and hydroxybutyrate. This cycle has been found only in Ignicoccus hospitals, a strictly anaerobic hyperthermophilic archaea. Recent genome study suggests that this cycle may exist in Desulfurococcales (to which Ignicoccus belongs) and Thermoproteales (a taxon close to the origin of archaea). The first half of the cycle, from acetyl-CoA to succinate-CoA, corresponds to the reductive citric acid cycle and the latter half of the cycle, from succinate-CoA to two molecules of acetyl-CoA, corresponds to the hydroxypropionate-hydroxybutyrate cycle.

Modules complete in this genome
* Phosphate acetyltransferase-acetate kinase pathway, acetyl-CoA => acetate (M00579)

Related pathways
* Carbon fixation by Calvin cycle
